One subsystem of Path2Models BMID000000142502, a genome-scale metabolic model of Staphylococcus aureus subsp. aureus (strain ED133): 1 reaction and 1 gene.
The model assigns no subsystems; reactions are grouped by the KEGG pathway of their KEGG reaction, so a group may be only a fragment of its pathway. Arrows are two-way because the pipeline did not curate directions.

1. acetaldehyde:NAD+ oxidoreductase (CoA-acetylating), EC 1.2.1.10
   H(+) + NADH(2-) + acetyl-CoA(4-) <=> CoA + acetaldehyde + NAD(+)  (intracellular)
   Genes: SAOV_0095
   KEGG R00228

Subsystem: Dioxin degradation